Pathway: Fructose and mannose metabolism - Bacillus subtilis PY79
KEGG pathway bsp00051
Organism: Bacillus subtilis PY79 (Prokaryotes > Bacteria > Bacilli > Bacillus)
Projected from a reference pathway through KEGG orthologs, so not all of it need apply to this organism.
Only part of this genome's gene assignments is listed here.
Class: Metabolism > Carbohydrate metabolism

Reactions:
  D-Fructose 6-phosphate <=> D-Mannose 6-phosphate. D-Mannose 6-phosphate <=> D-Fructose 6-phosphate (R00772, EC 5.3.1.8). Catalysed by mannose-6-phosphate isomerase: U712_02940, U712_06220, U712_17965.
  D-Fructose => D-Fructose 6-phosphate. ATP + D-Fructose <=> ADP + D-Fructose 6-phosphate (R00760, EC 2.7.1.4). Catalysed by fructokinase: U712_02935, U712_03095.
  D-Fructose 6-phosphate => D-Fructose 1,6-bisphosphate. ATP + D-Fructose 6-phosphate <=> ADP + D-Fructose 1,6-bisphosphate (R00756, EC 2.7.1.11). Catalysed by 6-phosphofructokinase 1: U712_14455.
  D-Fructose 1,6-bisphosphate => D-Fructose 6-phosphate. D-Fructose 1,6-bisphosphate + H2O <=> D-Fructose 6-phosphate + Orthophosphate (R00762, EC 3.1.3.11). Catalysed by fructose-1,6-bisphosphatase II: U712_18685; fructose-1,6-bisphosphatase III: U712_20340.
  D-Fructose 1,6-bisphosphate <=> D-Glyceraldehyde 3-phosphate. D-Fructose 1,6-bisphosphate <=> Glycerone phosphate + D-Glyceraldehyde 3-phosphate (R01068, EC 4.1.2.13). Catalysed by fructose-bisphosphate aldolase, class II: U712_18700.
  D-Glyceraldehyde 3-phosphate <=> Glycerone phosphate (R01015, EC 5.3.1.1). Catalysed by triosephosphate isomerase (TIM): U712_16970.
  D-Fructose 1-phosphate <=> Glycerone phosphate + D-Glyceraldehyde (R02568, EC 4.1.2.13). Catalysed by fructose-bisphosphate aldolase, class II: U712_18700.
  D-Fructose 1-phosphate => D-Fructose 1,6-bisphosphate. ATP + D-Fructose 1-phosphate <=> ADP + D-Fructose 1,6-bisphosphate (R13203, EC 2.7.1.56). Catalysed by 1-phosphofructokinase: U712_07560.
  D-Fructose => D-Fructose 1-phosphate. Protein N(pi)-phospho-L-histidine + D-Fructose <=> Protein histidine + D-Fructose 1-phosphate (R03232, EC 2.7.1.202). Catalysed by fructose PTS system EIIBC or EIIC component: U712_07565; fructose PTS system EIIA component: U712_13290; fructose PTS system EIIB component: U712_13285.
  D-Mannose => D-Mannose 6-phosphate. Protein N(pi)-phospho-L-histidine + D-Mannose <=> Protein histidine + D-Mannose 6-phosphate (R02630, EC 2.7.1.191). Catalysed by mannose PTS system EIIBCA component: U712_06215.
  1,4-beta-D-Mannan => D-Mannose. 1,4-beta-D-Mannan + (n-1) H2O <=> n D-Mannose (R01332, EC 3.2.1.78). Catalysed by mannan endo-1,4-beta-mannosidase: U712_02945.
  Fructan => D-Fructose. Fructan(n+1) + H2O <=> D-Fructose + Fructan(n) (R00879, EC 3.2.1.80). Catalysed by fructan beta-fructosidase: U712_13270.
  L-Rhamnose <=> L-Rhamnulose (R02437, EC 5.3.1.14). Catalysed by L-rhamnose isomerase: U712_15495.
  L-Rhamnulose => L-Rhamnulose 1-phosphate. ATP + L-Rhamnulose <=> ADP + L-Rhamnulose 1-phosphate (R03014, EC 2.7.1.5). Catalysed by rhamnulokinase: U712_15505.
  D-Sorbitol <=> D-Fructose. D-Sorbitol + NAD+ <=> D-Fructose + NADH + H+ (R00875, EC 1.1.1.14). Catalysed by L-iditol 2-dehydrogenase: U712_03085.
  alpha-D-Glucose <=> D-Fructose (R00878, EC 5.3.1.5). Catalysed by xylose isomerase: U712_09240.
  D-Allose 6-phosphate <=> D-Allulose 6-phosphate (R09030, EC 5.3.1.6). Catalysed by ribose 5-phosphate isomerase B: U712_18585.
  D-Mannitol 1-phosphate <=> D-Fructose 6-phosphate. D-Mannitol 1-phosphate + NAD+ <=> D-Fructose 6-phosphate + NADH + H+ (R00758, EC 1.1.1.17). Catalysed by mannitol-1-phosphate 5-dehydrogenase: U712_02070.
